Pyrimidine catabolism in Enterococcus faecalis B1376
Subsystem of AGORA2 Enterococcus faecalis B1376, a genome-scale metabolic model of Enterococcus faecalis B1376, version 2.01. It holds 16 reactions and 12 genes.

1. Cytosine Deaminase (CSND), EC 3.5.4.1
   cytosine + H2O + H+ => Ammonium + uracil  (cytosol)
   Genes: QAK_RS13170 or QAK_RS13115 or QAK_RS04185 or QAK_RS04190
   Rhea 20608; KEGG R00974; MetaNetX MNXR96927

2. Pyrimidine-Nucleoside Phosphorylase (Uracil) (PYNP2r), EC 2.4.2.2, 2.4.2.3
   phosphate + Uridine <=> alpha-D-Ribose 1-phosphate + uracil  (cytosol)
   Genes: QAK_RS19080
   Rhea 24391; KEGG R01876; MetaNetX MNXR103377

3. pyrimidine nucleoside phosphorylase cytosine (PYNP1r), EC 2.4.2.2
   cytosine + alpha-D-Ribose 1-phosphate <=> Cytidine + phosphate  (cytosol)
   Genes: QAK_RS19080
   MetaNetX MNXR4547

4. Cytidine Deaminase (CYTD), EC 3.5.4.5
   Cytidine + H2O + H+ => Ammonium + Uridine  (cytosol)
   Genes: QAK_RS19070
   Rhea 16072; KEGG R01878; MetaNetX MNXR97039

5. DCMP Deaminase (DCMPDA), EC 3.5.4.12
   dCMP + H2O + H+ <=> dUMP + Ammonium  (cytosol)
   Genes: QAK_RS10580
   Rhea 22927; KEGG R01663; MetaNetX MNXR97185

6. 5-Nucleotidase (dUMP) (NTD1), EC 3.1.3.5, 3.1.3.89
   dUMP + H2O => Deoxyuridine + phosphate  (cytosol)
   Genes: QAK_RS19410
   Rhea 29358; KEGG R02102; MetaNetX MNXR102028

7. NAD dependent dihydoorotic acid dehydrogenase (DHORDnad)
   (S)-dihydroorotate + NAD+ => H+ + NADH + Orotate  (cytosol)
   Genes: 1151211.3.635_11.peg or 1151211.3.636_10.peg

8. Dihydropyrimidinase (5, 6-Dihydrouracil) (DHPM1), EC 3.5.2.2
   5,6-dihydrouracil + H2O => N-carbamoyl-beta-alaninate + H+  (cytosol)
   Genes: QAK_RS11030
   Rhea 16124; KEGG R02269; MetaNetX MNXR97432

9. Dihydropyrimidinase (Dihydrothymine) (DHPM2), EC 3.5.2.2
   5,6-dihydrothymine + H2O => 3-Ureidoisobutyrate + H+  (cytosol)
   Genes: QAK_RS11030
   MetaNetX MNXR97433

10. DUTP Diphosphatase (DUTPDP), EC 3.6.1.-, 3.6.1.23, 3.6.1.9
   dUTP + H2O => dUMP + H+ + Diphosphate  (cytosol)
   Genes: QAK_RS19515
   Rhea 10251; KEGG R02100; MetaNetX MNXR97822

11. 5-Methylcytosine aminohydrolase (MCSNAH1r), EC 3.5.4.1
   5-Methylcytosine + H2O + H+ => Ammonium + Thymine  (cytosol)
   Genes: QAK_RS13170 or QAK_RS13115 or QAK_RS04185 or QAK_RS04190
   MetaNetX MNXR83288

12. 5-Nucleotidase (UMP) (NTD2), EC 3.1.3.5
   H2O + UMP => phosphate + Uridine  (cytosol)
   Genes: QAK_RS19410
   Rhea 29362; KEGG R00963; MetaNetX MNXR102032

13. 5-Nucleotidase (dCMP) (NTD3), EC 3.1.3.5, 3.1.3.89
   dCMP + H2O => Deoxycytidine + phosphate  (cytosol)
   Genes: QAK_RS19410
   Rhea 29366; KEGG R01664; MetaNetX MNXR102033

14. Deoxycytidine Deaminase (DCYTD), EC 3.5.4.5
   Deoxycytidine + H2O + H+ => Deoxyuridine + Ammonium  (cytosol)
   Genes: QAK_RS19070
   Rhea 13436; KEGG R02485; MetaNetX MNXR97207

15. 5-Nucleotidase (CMP) (NTD4), EC 3.1.3.5, 3.1.3.91
   CMP + H2O => Cytidine + phosphate  (cytosol)
   Genes: QAK_RS19410
   Rhea 29370; KEGG R00511; MetaNetX MNXR102034

16. 5-Nucleotidase (dTMP) (NTD5), EC 3.1.3.35, 3.1.3.5, 3.1.3.89
   dTMP + H2O => phosphate + Thymidine  (cytosol)
   Genes: QAK_RS19410
   Rhea 11083; KEGG R01569; MetaNetX MNXR102035